MegaModel for ASV00125 from 3 GCFs (ModelSEED/ProjectNotebooks): Glycolysis / Gluconeogenesis
Organism: an organism or community that the file does not name
20 reactions and 25 genes.
The model file names no subsystems; reactions are grouped by the subsystem or pathway that their identifiers have in BiGG, VMH, KEGG or MetaCyc, so a group may be only a fragment of its pathway.

1. Enolase, EC 4.2.1.11
   D-Glycerate 2-phosphate <-> Water + Phosphoenolpyruvate  (cytosol)
   Genes: HMPREF1032_RS18765

2. Pyruvate Kinase, EC 2.7.1.40
   ADP + proton + Phosphoenolpyruvate -> ATP + Pyruvate  (cytosol)
   Genes: HMPREF1032_RS17675

3. L-Lactate Dehydrogenase, EC 1.1.1.27
   L-lactate + Nicotinamide adenine dinucleotide <-> proton + Nicotinamide adenine dinucleotide - reduced + Pyruvate  (cytosol)
   Genes: HMPREF1032_RS10485 or HMPREF1032_RS09475

4. aldose 1-epimerase (glucose), reversible, EC 5.1.3.3
   beta D-glucose <-> D-glucose  (cytosol)
   Genes: HMPREF1032_RS01125

5. Hexokinase (D-Glucose:ATP), EC 2.7.1.1, 2.7.1.2
   ATP + D-glucose -> ADP + D-Glucose 6-phosphate + proton  (cytosol)
   Genes: HMPREF1032_RS18660 or HMPREF1032_RS03695

6. Glucose-6-Phosphate Isomerase, EC 5.3.1.9
   D-Glucose 6-phosphate <-> D-Fructose 6-phosphate  (cytosol)
   Genes: HMPREF1032_RS16880

7. beta-D-Glucose 6-phosphate ketol-isomerase, EC 5.3.1.9
   beta-D-glucose 6-phosphate <-> D-Fructose 6-phosphate  (cytosol)
   Genes: HMPREF1032_RS16880

8. Phosphofructokinase, EC 2.7.1.11
   ATP + D-Fructose 6-phosphate -> ADP + D-Fructose 1,6-bisphosphate + proton  (cytosol)
   Genes: HMPREF1032_RS03005 or HMPREF1032_RS11775 or HMPREF1032_RS18635

9. Fructose-Bisphosphate Aldolase, EC 4.1.2.13
   D-Fructose 1,6-bisphosphate <-> Dihydroxyacetone phosphate + Glyceraldehyde 3-phosphate  (cytosol)
   Genes: HMPREF1032_RS02320 or HMPREF1032_RS14270

10. Triose-Phosphate Isomerase, EC 5.3.1.1
   Dihydroxyacetone phosphate <-> Glyceraldehyde 3-phosphate  (cytosol)
   Genes: HMPREF1032_RS01150 or HMPREF1032_RS05095

11. Glyceraldehyde-3-Phosphate Dehydrogenase, EC 1.2.1.12, 1.2.1.59
   Glyceraldehyde 3-phosphate + Nicotinamide adenine dinucleotide + hydrogenphosphate <-> 3-Phospho-D-glyceroyl phosphate + proton + Nicotinamide adenine dinucleotide - reduced  (cytosol)
   Genes: HMPREF1032_RS15595

12. Phosphoglycerate Kinase, EC 2.7.2.3
   3-Phospho-D-glycerate + ATP <-> 3-Phospho-D-glyceroyl phosphate + ADP  (cytosol)
   Genes: HMPREF1032_RS01155

13. Fructose-Bisphosphatase, EC 3.1.3.11
   D-Fructose 1,6-bisphosphate + Water -> D-Fructose 6-phosphate + hydrogenphosphate  (cytosol)
   Genes: HMPREF1032_RS08555

14. glycogen synthase (ADPGlc), EC 2.4.1.21
   ADP alpha-D-glucoside(2-) -> ADP + Glycogen + proton  (cytosol)
   Genes: HMPREF1032_RS15720

15. glycogen phosphorylase
   Glycogen + hydrogenphosphate -> D-Glucose 1-phosphate  (cytosol)
   Genes: HMPREF1032_RS01195 or HMPREF1032_RS16240

16. glucose-1-phosphate adenylyltransferase, EC 2.7.7.27
   ATP + D-Glucose 1-phosphate + proton -> ADP alpha-D-glucoside(2-) + Diphosphate  (cytosol)
   Genes: HMPREF1032_RS15730 and HMPREF1032_RS15725

17. ATPD-glucose 6-phosphotransferase, EC 2.7.1.1
   ATP + beta D-glucose -> ADP + beta-D-glucose 6-phosphate + proton  (cytosol)
   Genes: HMPREF1032_RS03695 or HMPREF1032_RS18660

18. Phosphoglycerate Mutase, EC 5.4.2.1, 5.4.2.11, 5.4.2.12
   D-Glycerate 2-phosphate <-> 3-Phospho-D-glycerate  (cytosol)
   Genes: HMPREF1032_RS01145

19. 6-phospho-beta-glucosidase, EC 3.2.1.86
   Water + Salicin 6-phosphate -> 2-(Hydroxymethyl)phenol + D-Glucose 6-phosphate  (cytosol)

20. Phosphoenolpyruvate Carboxykinase (GTP), EC 4.1.1.32
   GTP + Oxaloacetate -> Carbon dioxide + GDP + Phosphoenolpyruvate  (cytosol)
   Genes: TQ39_RS12305

Genes: HMPREF1032_RS18765, HMPREF1032_RS02320, HMPREF1032_RS14270, HMPREF1032_RS08555, HMPREF1032_RS16880, HMPREF1032_RS01125, HMPREF1032_RS15595, HMPREF1032_RS01195, HMPREF1032_RS16240, HMPREF1032_RS15720, HMPREF1032_RS15730, HMPREF1032_RS15725, HMPREF1032_RS18660, HMPREF1032_RS03695, HMPREF1032_RS10485, HMPREF1032_RS09475, HMPREF1032_RS03005, HMPREF1032_RS11775, HMPREF1032_RS18635, HMPREF1032_RS01155, HMPREF1032_RS01145, HMPREF1032_RS17675, HMPREF1032_RS01150, HMPREF1032_RS05095, TQ39_RS12305